AGORA2 Staphylococcus aureus A9754: Cell wall biosynthesis
Organism: Staphylococcus aureus A9754
71 reactions and 33 genes.

- N-Acetyl-beta-D-mannosaminyl-1,4-N-acetyl-D- glucosaminyldiphosphoundecaprenol + 45 CDPglycerol <=> 45 CMP + 45 H+ + Prenol-45n teichoic acid in the cytosol. CDP-glycerol polyglycerophosphate glycerophosphotransferase, encoded by unknown gene and SKAG_RS11475.
- 45 D-alanine + 45 ATP + Prenol-45n teichoic acid => 45 AMP + 45 H2O + 45 Diphosphate + Prenol-45n teichoic acid-alanine substituted in the cytosol. D-alanine-polyphosphoribitol ligase, encoded by SKAG_RS15780 and SKAG_RS15775 and SKAG_RS15785 and SKAG_RS15790.
- Peptidoglycan polymer (n-1 subunits) + Prenol-45n teichoic acid-alanine substituted <=> glycerol teichoic acid (n=45), linked, D-ala substituted + Undecaprenyl phosphate in the cytosol. Teichoic acid D-alanine substituted export, encoded by (SKAG_RS12005 or SKAG_RS11465) and (SKAG_RS11470 or SKAG_RS12000).
- UDP-N-acetyl-alpha-D-glucosamine(2-) + Undecaprenyl phosphate => UMP + Undecaprenyl diphospho N-acetyl-glucosamine in the cytosol. UDP-N-acetylglucosamine:undecaprenylphosphate N-acetylglucosamine -1-phosphate transferase (EC 2.7.8.33), encoded by SKAG_RS17385.
- H2O + 30 UDP-N-acetyl-D-galactosamine(2-) + 30 UDPglucose <=> minor teichoic acid (acetylgalactosamine glucose phosphate, n=30) + 30 UDP + 30 UMP in the cytosol. Minor teichoic acid synthesis (n=30), no gene assigned.
- 45 UDP-N-acetyl-D-galactosamine(2-) + 45 UDP-D-glucuronate <=> 45 H+ + teichuronic acid (GlcA + GalNac, 45 repeating unit) + 45 UDP + 45 UMP in the cytosol. teichuronic acid n=45 unlinked GalNAc-GlcA repeated, encoded by SKAG_RS10290 and unknown genes.
- UDP-N-acetylmuramoyl-L-alanyl-gamma-D-glutamyl-L-lysyl-D-alanyl-D-alanine + Undecaprenyl phosphate => Undecaprenyl-diphospho-N-acetylmuramoyl-L-alanyl-gamma-D-glutamyl-L-lysyl-D-alanyl-D-alanine + UMP in the cytosol. phospho-N-acetylmuramoyl-pentapeptide-transferase (gamma-glutamate) (EC 2.7.8.13), encoded by SKAG_RS05920.
- Undecaprenyl-diphospho-N-acetylmuramoyl-L-alanyl-gamma-D-glutamyl-L-lysyl-D-alanyl-D-alanine + UDP-N-acetyl-alpha-D-glucosamine(2-) => H+ + Undecaprenyl-diphospho-N-acetylmuramoyl-(N-acetylglucosamine)-L-alanyl-gamma-D-glutamyl-L-lysyl-D-alanyl-D-alanine + UDP in the cytosol. UDP-N-acetylglucosamine-N-acetylmuramyl-(pentapeptide)pyrophosphoryl-undecaprenol N-acetylglucosamine transferase (EC 2.4.1.227), encoded by SKAG_RS18335.
- ATP + Ammonium + Undecaprenyl-diphospho-N-acetylmuramoyl-(N-acetylglucosamine)-L-alanyl-gamma-D-glutamyl-L-lysyl-D-alanyl-D-alanine => ADP + H+ + phosphate + Undecaprenyl-diphospho-N-acetylmuramoyl-(N-acetylglucosamine)-L-alanyl-D-isoglutaminyl-L-lysyl-D-alanyl-D-alanine in the cytosol. glutamine synthetase (uaaGgla) (EC 6.3.1.2), encoded by SKAG_RS06555.
- Undecaprenyl phosphate + UDP-N-acetylmuramoyl-L-alanyl-D-glutamyl-meso-2,6-diaminopimeloyl-D-alanyl-D-alanine => Undecaprenyl-diphospho-N-acetylmuramoyl-L-alanyl-D-glutamyl-meso-2,6-diaminopimeloyl-D-alanyl-D-alanine + UMP in the cytosol. phospho-N-acetylmuramoyl-pentapeptide-transferase (meso-2,6-diaminopimelate) (EC 2.7.8.13), encoded by SKAG_RS05920.
- UDP-N-acetyl-alpha-D-glucosamine(2-) + Undecaprenyl-diphospho-N-acetylmuramoyl-L-alanyl-D-glutamyl-meso-2,6-diaminopimeloyl-D-alanyl-D-alanine => H+ + Undecaprenyl-diphospho-N-acetylmuramoyl-(N-acetylglucosamine)-L-ala-D-glu-meso-2,6-diaminopimeloyl-D-ala-D-ala + UDP in the cytosol. UDP-N-acetylglucosamine-N-acetylmuramyl-(pentapeptide)pyrophosphoryl-undecaprenol N-acetylglucosamine transferase (EC 2.4.1.227), encoded by SKAG_RS18335.
- ATP + Ammonium + Undecaprenyl-diphospho-N-acetylmuramoyl-(N-acetylglucosamine)-L-ala-D-glu-meso-2,6-diaminopimeloyl-D-ala-D-ala => ADP + H+ + phosphate + Undecaprenyl-diphospho-N-acetylmuramoyl-(N-acetylglucosamine)-L-alanyl-D-glutaminyl-meso-2,6-diaminopimeloyl-D-alanyl-D-alanine in the cytosol. glutamine synthetase (uaagmda) (EC 6.3.1.2), encoded by SKAG_RS06555.
- Peptidoglycan polymer (n-1 subunits) + H+ + Undecaprenyl-diphospho-N-acetylmuramoyl-(N-acetylglucosamine)-L-ala-D-glu-meso-2,6-diaminopimeloyl-D-ala-D-ala => Peptidoglycan polymer (n subunits) + CO2 + Undecaprenyl diphosphate in the cytosol. Peptidoglycan subunit synthesis, encoded by SKAG_RS07080 or SKAG_RS14280.
- H2O + Undecaprenyl diphosphate => H+ + phosphate + Undecaprenyl phosphate in the cytosol. undecaprenyl-diphosphatase (EC 3.6.1.27), encoded by SKAG_RS18620 or SKAG_RS11695.
- Peptidoglycan polymer (n-1 subunits) + Prenol-45n teichoic acid-glucose substituted <=> glycerol teichoic acid (n=45), linked, glucose substituted + Undecaprenyl phosphate in the cytosol. Teichoic acid glucose substituted export, encoded by (SKAG_RS11465 or SKAG_RS12005) and (SKAG_RS12000 or SKAG_RS11470).
- Peptidoglycan polymer (n-1 subunits) + Prenol-45n teichoic acid <=> glycerol teichoic acid (n=45), linked, unsubstituted + Undecaprenyl phosphate in the cytosol. Teichoic acid unsubstituted export, encoded by (SKAG_RS11470 or SKAG_RS12000) and (SKAG_RS12005 or SKAG_RS11465).
- Prenol-45n teichoic acid + 45 UDPglucose <=> 45 H+ + Prenol-45n teichoic acid-glucose substituted + 45 UDP in the cytosol. Polyglycerol-phosphate alpha-glucosyltransferase, encoded by SKAG_RS10990 or SKAG_RS05170 or SKAG_RS10995.
- Acetyl-CoA + D-Glucosamine 1-phosphate => N-Acetyl-D-glucosamine 1-phosphate + CoA + H+ in the cytosol. glucosamine-1-phosphate N-acetyltransferase (EC 2.3.1.157), encoded by 553590.4.2406_5_4.peg.
- ATP + Ammonium + Undecaprenyl-diphospho-N-acetylmuramoyl-(N-acetylglucosamine)-L-alanyl-D-glutamyl-L-lysyl-D-alanyl-D-alanine => ADP + H+ + phosphate + Undecaprenyl-diphospho-N-acetylmuramoyl-(N-acetylglucosamine)-L-alanyl-D-glutaminyl-L-lysyl-D-alanyl-D-alanine in the cytosol. glutamine synthetase (uaaAgld) (EC 6.3.1.2), encoded by SKAG_RS06555.
- Glycerol 3-phosphate + fa6coa,Iso-C16:0 CoA Isohexadecanoyl-CoA <=> 1-hexadecanoyl-sn-glycerol 3-phosphate + CoA in the cytosol. Hexadecanoyl(palmitoyl)-glycerol-3-phosphate O-acyltransferase, encoded by SKAG_RS06150 and SKAG_RS06815.
- 1,2-Diisoheptadecanoyl-sn-glycerol + UDPglucose <=> H+ + Monoglucosyl-1,2 diisoheptadecanoylglycerol + UDP in the cytosol. isoheptadecanoyl-UDP-glucosyltransferase (monoglucosyl), encoded by SKAG_RS05060.
- Monoglucosyl-1,2 diisoheptadecanoylglycerol + UDPglucose <=> Diglucosyl-1,2 diisoheptadecanoylglycerol + H+ + UDP in the cytosol. isoheptadecanoyl-UDP-glucosyltransferase (diglucosyl), encoded by SKAG_RS05060.
- 1,2-Diisopentadecanoyl-sn-glycerol + UDPglucose <=> H+ + Monoglucosyl-1,2 diisopentadecanoylglycerol + UDP in the cytosol. isopentadecanoyl-UDP-glucosyltransferase (monoglucosyl), encoded by SKAG_RS05060.
- Monoglucosyl-1,2 diisopentadecanoylglycerol + UDPglucose <=> Diglucosyl-1,2 diisopentadecanoylglycerol + H+ + UDP in the cytosol. isopentadecanoyl-UDP-glucosyltransferase (diglucosyl), encoded by SKAG_RS05060.
- 1,2-Diisotetradecanoyl-sn-glycerol + UDPglucose <=> H+ + Monoglucosyl-1,2 diisotetradecanoylglycerol + UDP in the cytosol. isotetradecanoyl-UDP-glucosyltransferase (monoglucosyl), encoded by SKAG_RS05060.
- Monoglucosyl-1,2 diisotetradecanoylglycerol + UDPglucose <=> Diglucosyl-1,2 diisotetradecanoylglycerol + H+ + UDP in the cytosol. isotetradecanoyl-UDP-glucosyltransferase (diglucosyl), encoded by SKAG_RS05060.
- 1,2-Diisohexadecanoyl-sn-glycerol + UDPglucose <=> H+ + Monoglucosyl-1,2 diisohexadecanoylglycerol + UDP in the cytosol. isohexadecanoyl-UDP-glucosyltransferase (monoglucosyl), encoded by SKAG_RS05060.
- Monoglucosyl-1,2 diisohexadecanoylglycerol + UDPglucose <=> Diglucosyl-1,2 diisohexadecanoylglycerol + H+ + UDP in the cytosol. isohexadecanoyl-UDP-glucosyltransferase (diglucosyl), encoded by SKAG_RS05060.
- 1,2-Diacyl-sn-glycerol (ditetradecanoyl, n-C14:0) + UDPglucose <=> H+ + Monoglucosyl-1,2 dimyristoylglycerol + UDP in the cytosol. Myristoyl-UDP-glucosyltransferase monoglucosyl, encoded by SKAG_RS05060.
- Monoglucosyl-1,2 dimyristoylglycerol + UDPglucose <=> Diglucosyl-1,2 dimyristoylglycerol + H+ + UDP in the cytosol. Myristoyl-UDP-glucosyltransferase diglucosyl, encoded by SKAG_RS05060.
- D-Glucosamine 1-phosphate <=> D-Glucosamine 6-phosphate in the cytosol. phosphoglucosamine mutase (EC 5.4.2.10), encoded by 553590.4.1101_3.peg or 553590.4.2187_3.peg.
- 1,2-Diacyl-sn-glycerol (dihexadecanoyl, n-C16:0) + UDPglucose <=> H+ + Monoglucosyl-1,2 dipalmitoylglycerol + UDP in the cytosol. Palmitoyl-UDP-glucosyltransferase monoglucosyl, encoded by SKAG_RS05060.
- Monoglucosyl-1,2 dipalmitoylglycerol + UDPglucose <=> Diglucosyl-1,2 dipalmitoylglycerol + H+ + UDP in the cytosol. Palmitoyl-UDP-glucosyltransferase diglucosyl, encoded by SKAG_RS05060.
- Glycerol 3-phosphate + Stearoyl-CoA (n-C18:0CoA) => 1-octadecanoyl-sn-glycerol 3-phosphate + CoA in the cytosol. Stearoyl-glycerol-3-phosphate O-acyltransferase, encoded by SKAG_RS06150 and SKAG_RS06815.
- 1,2-Diacyl-sn-glycerol (dioctadecanoyl, n-C18:0) + UDPglucose => H+ + Monoglucosyl-1,2 distearoylglycerol + UDP in the cytosol. Stearoyl-UDP-glucosyltransferase monoglucosyl, encoded by SKAG_RS05060.
- Monoglucosyl-1,2 distearoylglycerol + UDPglucose => Diglucosyl-1,2 distearoylglycerol + H+ + UDP in the cytosol. Stearoyl-UDP-glucosyltransferase diglucosyl, encoded by SKAG_RS05060.
- Glycerol 3-phosphate + Tetradecanoyl-CoA (n-C14:0CoA) <=> 1-tetradecanoyl-sn-glycerol 3-phosphate + CoA in the cytosol. Tetradecanoyl-CoA(myristoyl)-glycerol-3-phosphate O-acyltransferase, encoded by SKAG_RS06815 and SKAG_RS06150.
- Myristoyllipoteichoic acid (n=24), linked, unsubstituted + 24 UDPglucose <=> 24 H+ + Myristoyllipoteichoic acid (n=24), linked, glucose substituted + 24 UDP in the cytosol. Myristoyl-lipoteichoic acid synthesis n=24 linked glucose substituted, encoded by SKAG_RS05170 or SKAG_RS10990 or SKAG_RS10995.
- Palmitoyllipoteichoic acid (n=24), linked, unsubstituted + 24 UDPglucose <=> 24 H+ + Palmitoyllipoteichoic acid (n=24), linked, glucose substituted + 24 UDP in the cytosol. Palmitoyl-lipoteichoic acid synthesis n=24 linked glucose substituted, encoded by SKAG_RS05170 or SKAG_RS10990 or SKAG_RS10995.
- Stearoyllipoteichoic acid (n=24), linked, unsubstituted + 24 UDPglucose <=> 24 H+ + Stearoyllipoteichoic acid (n=24), linked, glucose substituted + 24 UDP in the cytosol. Stearoyl-lipoteichoic acsd synthesis n=24 linked glucose substituted, encoded by SKAG_RS10995 or SKAG_RS05170 or SKAG_RS10990.
- Anteisopentadecanoyllipoteichoic acid (n=24), linked, unsubstituted + 24 UDPglucose <=> Anteisopentadecanoyllipoteichoic acid (n=24), linked, glucose substituted + 24 H+ + 24 UDP in the cytosol. Anteisopentadecanoyl-lipoteichoic acid synthesis n=24 linked glucose substituted, encoded by SKAG_RS10990 or SKAG_RS05170 or SKAG_RS10995.
- Anteisoheptadecanoyllipoteichoic acid (n=24), linked, unsubstituted + 24 UDPglucose <=> Anteisoheptadecanoyllipoteichoic acid (n=24), linked, glucose substituted + 24 H+ + 24 UDP in the cytosol. Anteisoheptadecanoyl-lipoteichoic acid synthesis n=24 linked glucose substituted, encoded by SKAG_RS10990 or SKAG_RS05170 or SKAG_RS10995.
- Isotetradecanoyllipoteichoic acid (n=24), linked, unsubstituted + 24 UDPglucose <=> 24 H+ + Isotetradecanoyllipoteichoic acid (n=24), linked, glucose substituted + 24 UDP in the cytosol. Isotetradecanoyl-lipoteichoic acid synthesis n=24 linked glucose substituted, encoded by SKAG_RS10995 or SKAG_RS10990 or SKAG_RS05170.
- Isopentadecanoyllipoteichoic acid (n=24), linked, unsubstituted + 24 UDPglucose <=> 24 H+ + Isopentadecanoyllipoteichoic acid (n=24), linked, glucose substituted + 24 UDP in the cytosol. Isopentadecanoyl-lipoteichoic acid synthesis n=24 linked glucose substituted, encoded by SKAG_RS10995 or SKAG_RS10990 or SKAG_RS05170.
- Isohexadecanoyllipoteichoic acid (n=24), linked, unsubstituted + 24 UDPglucose <=> 24 H+ + Isohexadecanoyllipoteichoic acid (n=24), linked, glucose substituted + 24 UDP in the cytosol. Isohexadecanoyl-lipoteichoic acid synthesis n=24 linked glucose substituted, encoded by SKAG_RS10990 or SKAG_RS05170 or SKAG_RS10995.
- Isoheptadecanoyllipoteichoic acid (n=24), linked, unsubstituted + 24 UDPglucose <=> 24 H+ + Isoheptadecanoyllipoteichoic acid (n=24), linked, glucose substituted + 24 UDP in the cytosol. Isoheptadecanoyl-lipoteichoic acid synthesis n=24 linked glucose substituted, encoded by SKAG_RS10995 or SKAG_RS10990 or SKAG_RS05170.
- 24 D-alanine + 24 ATP + Myristoyllipoteichoic acid (n=24), linked, unsubstituted => 24 AMP + 24 H2O + Myristoyllipoteichoic acid (n=24), linked, D-alanine substituted + 24 Diphosphate in the cytosol. Myristoyl-lipoteichoic acid synthesis n=24 unlinked D-alanine substituted, encoded by SKAG_RS15790.
- 24 D-alanine + 24 ATP + Palmitoyllipoteichoic acid (n=24), linked, unsubstituted => 24 AMP + 24 H2O + Palmitoyllipoteichoic acid (n=24), linked, D-alanine substituted + 24 Diphosphate in the cytosol. Palmitoyl-lipoteichoic acid synthesis n=24 unlinked D-alanine substituted, encoded by SKAG_RS15790.
- 24 D-alanine + 24 ATP + Stearoyllipoteichoic acid (n=24), linked, unsubstituted => 24 AMP + 24 H2O + 24 Diphosphate + Stearoyllipoteichoic acid (n=24), linked, D-alanine substituted in the cytosol. Stearoyl-lipoteichoic acid synthesis n=24 unlinked D-alanine substituted, encoded by SKAG_RS15790.
- Anteisopentadecanoyllipoteichoic acid (n=24), linked, unsubstituted + 24 D-alanine + 24 ATP => Anteisopentadecanoyllipoteichoic acid (n=24), linked, D-alanine substituted + 24 AMP + 24 H2O + 24 Diphosphate in the cytosol. Anteisopentadecanoyl-lipoteichoic acid synthesis n=24 unlinked D-alanine substituted, encoded by SKAG_RS15790.
- Anteisoheptadecanoyllipoteichoic acid (n=24), linked, unsubstituted + 24 D-alanine + 24 ATP => Anteisoheptadecanoyllipoteichoic acid (n=24), linked, D-alanine substituted + 24 AMP + 24 H2O + 24 Diphosphate in the cytosol. Anteisoheptadecanoyl-lipoteichoic acid synthesis n=24 unlinked D-alanine substituted, encoded by SKAG_RS15790.
- 24 D-alanine + 24 ATP + Isotetradecanoyllipoteichoic acid (n=24), linked, unsubstituted => 24 AMP + 24 H2O + Isotetradecanoyllipoteichoic acid (n=24), linked, D-alanine substituted + 24 Diphosphate in the cytosol. Isotetradecanoyl-lipoteichoic acid synthesis n=24 unlinked D-alanine substituted, encoded by SKAG_RS15790.
- 24 D-alanine + 24 ATP + Isopentadecanoyllipoteichoic acid (n=24), linked, unsubstituted => 24 AMP + 24 H2O + Isopentadecanoyllipoteichoic acid (n=24), linked, D-alanine substituted + 24 Diphosphate in the cytosol. Isopentadecanoyl-lipoteichoic acid synthesis n=24 unlinked D-alanine substituted, encoded by SKAG_RS15790.
- 24 D-alanine + 24 ATP + Isohexadecanoyllipoteichoic acid (n=24), linked, unsubstituted => 24 AMP + 24 H2O + Isohexadecanoyllipoteichoic acid (n=24), linked, D-alanine substituted + 24 Diphosphate in the cytosol. Isohexadecanoyl-lipoteichoic acid synthesis n=24 unlinked D-alanine substituted, encoded by SKAG_RS15790.
- 24 D-alanine + 24 ATP + Isoheptadecanoyllipoteichoic acid (n=24), linked, unsubstituted => 24 AMP + 24 H2O + Isoheptadecanoyllipoteichoic acid (n=24), linked, D-alanine substituted + 24 Diphosphate in the cytosol. Isoheptadecanoyl-lipoteichoic acid synthesis n=24 unlinked D-alanine substituted, encoded by SKAG_RS15790.
- Myristoyllipoteichoic acid (n=24), linked, unsubstituted + 24 UDP-N-acetyl-alpha-D-glucosamine(2-) <=> 24 H+ + Myristoyllipoteichoic acid (n=24), linked, N-acetyl-D-glucosamine + 24 UDP in the cytosol. myristoyl-lipoteichoic acid synthesis (n=24), linked, N-acetylglucosamine substituted (EC 2.7.8.-), encoded by SKAG_RS17385.
- Palmitoyllipoteichoic acid (n=24), linked, unsubstituted + 24 UDP-N-acetyl-alpha-D-glucosamine(2-) <=> 24 H+ + Palmitoyllipoteichoic acid (n=24), linked, N-acetyl-D-glucosamine + 24 UDP in the cytosol. palmitoyl-lipoteichoic acid synthesis (n=24), linked, N-acetylglucosamine substituted (EC 2.7.8.-), encoded by SKAG_RS17385.
- Stearoyllipoteichoic acid (n=24), linked, unsubstituted + 24 UDP-N-acetyl-alpha-D-glucosamine(2-) <=> 24 H+ + Stearoyllipoteichoic acid (n=24), linked, N-acetyl-D-glucosamine + 24 UDP in the cytosol. stearoyl-lipoteichoic acid synthesis (n=24), linked, N-acetylglucosamine substituted (EC 2.7.8.-), encoded by SKAG_RS17385.
- Anteisopentadecanoyllipoteichoic acid (n=24), linked, unsubstituted + 24 UDP-N-acetyl-alpha-D-glucosamine(2-) <=> Anteisopentadecanoyllipoteichoic acid (n=24), linked, N-acetyl-D-glucosamine + 24 H+ + 24 UDP in the cytosol. anteisopentadecanoyl-lipoteichoic acid synthesis (n=24), linked, N-acetylglucosamine substituted (EC 2.7.8.-), encoded by SKAG_RS17385.
- Anteisoheptadecanoyllipoteichoic acid (n=24), linked, unsubstituted + 24 UDP-N-acetyl-alpha-D-glucosamine(2-) <=> Anteisoheptadecanoyllipoteichoic acid (n=24), linked, N-acetyl-D-glucosamine + 24 H+ + 24 UDP in the cytosol. anteisoheptadecanoyl-lipoteichoic acid synthesis (n=24), linked, N-acetylglucosamine substituted (EC 2.7.8.-), encoded by SKAG_RS17385.
- Isotetradecanoyllipoteichoic acid (n=24), linked, unsubstituted + 24 UDP-N-acetyl-alpha-D-glucosamine(2-) <=> 24 H+ + Isotetradecanoyllipoteichoic acid (n=24), linked, N-acetyl-D-glucosamine + 24 UDP in the cytosol. isotetradecanoyl-lipoteichoic acid synthesis (n=24), linked, N-acetylglucosamine substituted (EC 2.7.8.-), encoded by SKAG_RS17385.
- Isopentadecanoyllipoteichoic acid (n=24), linked, unsubstituted + 24 UDP-N-acetyl-alpha-D-glucosamine(2-) <=> 24 H+ + Isopentadecanoyllipoteichoic acid (n=24), linked, N-acetyl-D-glucosamine + 24 UDP in the cytosol. isopentadecanoyl-lipoteichoic acid synthesis (n=24), linked, N-acetylglucosamine substituted (EC 2.7.8.-), encoded by SKAG_RS17385.
- Isohexadecanoyllipoteichoic acid (n=24), linked, unsubstituted + 24 UDP-N-acetyl-alpha-D-glucosamine(2-) <=> 24 H+ + Isohexadecanoyllipoteichoic acid (n=24), linked, N-acetyl-D-glucosamine + 24 UDP in the cytosol. isohexadecanoyl-lipoteichoic acid synthesis (n=24), linked, N-acetylglucosamine substituted (EC 2.7.8.-), encoded by SKAG_RS17385.
- Isoheptadecanoyllipoteichoic acid (n=24), linked, unsubstituted + 24 UDP-N-acetyl-alpha-D-glucosamine(2-) <=> 24 H+ + Isoheptadecanoyllipoteichoic acid (n=24), linked, N-acetyl-D-glucosamine + 24 UDP in the cytosol. isoheptadecanoyl-lipoteichoic acid synthesis (n=24), linked, N-acetylglucosamine substituted (EC 2.7.8.-), encoded by SKAG_RS17385.
- H+ + NADPH + UDP-N-acetyl-3-O-(1-carboxyvinyl)-D-glucosamine => NADP+ + UDP-N-acetylmuramate in the cytosol. UDP-N-acetylenolpyruvoylglucosamine reductase (EC 1.1.1.158), encoded by SKAG_RS17340.
- L-alanine + ATP + UDP-N-acetylmuramate => ADP + H+ + phosphate + UDP-N-acetylmuramoyl-L-alanine in the cytosol. UDP-N-acetylmuramoyl-L-alanine synthetase (EC 6.3.2.8), encoded by SKAG_RS14330.
- ATP + D-Glutamate + UDP-N-acetylmuramoyl-L-alanine => ADP + H+ + phosphate + UDP-N-acetylmuramoyl-L-alanyl-D-glutamate in the cytosol. UDP-N-acetylmuramoyl-L-alanyl-D-glutamate synthetase (EC 6.3.2.9), encoded by SKAG_RS05925.
- meso-2,6-Diaminoheptanedioate + ATP + UDP-N-acetylmuramoyl-L-alanyl-D-glutamate => ADP + H+ + phosphate + UDP-N-acetylmuramoyl-L-alanyl-D-gamma-glutamyl-meso-2,6-diaminopimelate in the cytosol. UDP-N-acetylmuramoyl-L-alanyl-D-glutamyl-meso-2,6-diaminopimelate synthetase (EC 6.3.2.13), no gene assigned.
- D-Alanyl-D-alanine + ATP + UDP-N-acetylmuramoyl-L-alanyl-D-gamma-glutamyl-meso-2,6-diaminopimelate => ADP + H+ + phosphate + UDP-N-acetylmuramoyl-L-alanyl-D-glutamyl-meso-2,6-diaminopimeloyl-D-alanyl-D-alanine in the cytosol. UDP-N-acetylmuramoyl-L-alanyl-D-glutamyl-meso-2,6-diaminopimeloyl-D-alanyl-D-alanine synthetase (EC 6.3.2.15), no gene assigned.
- Farnesyl diphosphate + 8 Isopentenyl diphosphate => 8 Diphosphate + Undecaprenyl diphosphate in the cytosol. Undecaprenyl diphosphate synthase (EC 2.5.1.31), encoded by SKAG_RS06315.
- 2-Octaprenyl-6-methoxy-1,4-benzoquinone + S-Adenosyl-L-methionine => 2-Octaprenyl-3-methyl-6-methoxy-1,4-benzoquinone + S-Adenosyl-L-homocysteine + H+ in the cytosol. URFGTT (EC 2.1.1.-), encoded by 553590.4.1265_13.peg or 553590.4.491_13.peg.

Genes: SKAG_RS17385, SKAG_RS15780, SKAG_RS15775, SKAG_RS15785, SKAG_RS15790, SKAG_RS11475, 553590.4.2406_5_4.peg, SKAG_RS06555, SKAG_RS06150, SKAG_RS06815, SKAG_RS05060, SKAG_RS05920, SKAG_RS07080, SKAG_RS14280, 553590.4.1101_3.peg, 553590.4.2187_3.peg, SKAG_RS10990, SKAG_RS05170, SKAG_RS10995, SKAG_RS12005, SKAG_RS11465, SKAG_RS11470, SKAG_RS12000, SKAG_RS10290, SKAG_RS18335, SKAG_RS05925, SKAG_RS14330, SKAG_RS17340, SKAG_RS18620, SKAG_RS11695, SKAG_RS06315, 553590.4.1265_13.peg, 553590.4.491_13.peg